Mycolic acid biosynthesis - Streptomyces sp. JL2001
KEGG pathway stjl00074
Organism: Streptomyces sp. JL2001 (Prokaryotes > Bacteria > Actinomycetota > Streptomyces)
Projected from a reference pathway through KEGG orthologs, so not all of it need apply to this organism.
Only part of this genome's gene assignments is listed here.
Class: Metabolism > Lipid metabolism

Mycolic acids are alpha-alkyl, beta-hydroxy long-chain fatty acids, which are essential components of the cell walls of mycobacteria and related bacteria such as Nocardia and Rhodococcus. The structures of mycolic acids are composed of a meromycolic chain and an alpha-branch. Functional groups and carbon chain lengths vary depending on the genus, species and strain levels of bacteria. Corynebacteria also synthesize mycolic acids, called corynomycolic acids, which are shorter and less modified than mycobacterial mycolic acids. In mycobacteria, the biosynthetic pathway starts with de novo synthesis and elongation of fatty acids by FAS I and FAS II, respectively. FAS II products undergo further elongation, desaturation and modification to produce meromycolic acids, while carboxylation of very-long-chain acyl-CoA further elongated by FAS I yields carboxyacyl-CoA (alpha-branch). Mycolic beta-ketoester formed by condensation of the activated meromycolic chain and the carboxylated acyl chain, upon reduction, leads to the mature mycolate, TMM (trehalose monomycolate). Mycolyltransferase (Ag85) then catalyzes the transfer of a mycolate from TMM to the cell wall arabinogalactan and to other TMMs to form mAGP and TDM (trehalose dimycolate), respectively.

Reactions:
* Long-chain trans-2-enoyl-[acyl-carrier protein] => Long-chain acyl-[acyl-carrier protein]. Long-chain acyl-[acyl-carrier protein] + NAD+ <=> Long-chain trans-2-enoyl-[acyl-carrier protein] + NADH + H+ (R13261, EC 1.3.1.118). Catalysed by meromycolic acid enoyl-[acyl-carrier protein] reductase: fabI (ACE1OA_27065).
* Very-long-chain trans-2-enoyl-[acyl-carrier protein] => Very-long-chain acyl-[acyl-carrier protein]. Very-long-chain acyl-[acyl-carrier protein] + NAD+ <=> Very-long-chain trans-2-enoyl-[acyl-carrier protein] + NADH + H+ (R13265, EC 1.3.1.118). Catalysed by meromycolic acid enoyl-[acyl-carrier protein] reductase: fabI.
* Ultra-long-chain mono-unsaturated trans-2-enoyl-[acyl-carrier protein] => Ultra-long-chain mono-unsaturated acyl-[acyl-carrier protein]. Ultra-long-chain mono-unsaturated acyl-[acyl-carrier protein] + NAD+ <=> Ultra-long-chain mono-unsaturated trans-2-enoyl-[acyl-carrier protein] + NADH + H+ (R13269, EC 1.3.1.118). Catalysed by meromycolic acid enoyl-[acyl-carrier protein] reductase: fabI.
* Ultra-long-chain di-unsaturated trans-2-enoyl-[acyl-carrier protein] => Ultra-long-chain di-unsaturated acyl-[acyl-carrier protein]. Ultra-long-chain di-unsaturated acyl-[acyl-carrier protein] + NAD+ <=> Ultra-long-chain di-unsaturated trans-2-enoyl-[acyl-carrier protein] + NADH + H+ (R13273, EC 1.3.1.118). Catalysed by meromycolic acid enoyl-[acyl-carrier protein] reductase: fabI.
* Apo-[acyl-carrier protein] => Acyl-carrier protein. CoA + Apo-[acyl-carrier protein] <=> Adenosine 3',5'-bisphosphate + Acyl-carrier protein (R01625, EC 2.7.8.7). Catalysed by enterobactin synthetase component D / holo-[acyl-carrier protein] synthase: ACE1OA_07640.
